Thiamine metabolism in Salmonella enterica subsp enterica serovar Agona str 43 E 09
Subsystem of AGORA2 Salmonella enterica subsp enterica serovar Agona str 43 E 09, a genome-scale metabolic model of Salmonella enterica subsp enterica serovar Agona str 43 E 09, version 2.01. It holds 15 reactions and 23 genes.

reaction | equation | compartment | EC | gene rule | PMID
4-amino-5-hydroxymethyl-2-methylpyrimidine synthetase | 5-amino-1-(5-phospho-D-ribosyl)imidazole + H2O => 4-Amino-5-hydroxymethyl-2-methylpyrimidine + glycolaldehyde + 0.5 O2 + phosphate | cytosol | - | SA43_RS28140 | -
hydroxymethylpyrimidine kinase (ATP) | 4-Amino-5-hydroxymethyl-2-methylpyrimidine + ATP => 4-Amino-2-methyl-5-phosphomethylpyrimidine + ADP + H+ | cytosol | 2.7.1.49 | SA43_RS21950 | -
phosphomethylpyrimidine kinase | 4-Amino-2-methyl-5-phosphomethylpyrimidine + ATP => 2-Methyl-4-amino-5-hydroxymethylpyrimidine diphosphate + ADP | cytosol | 2.7.4.7 | 1265670.3.3353_18.peg | -
thiamine-phosphate diphosphorylase | 2-Methyl-4-amino-5-hydroxymethylpyrimidine diphosphate + 4-Methyl-5-(2-phosphoethyl)-thiazole + H+ => Diphosphate + Thiamin monophosphate | cytosol | 2.5.1.3 | SA43_RS28145 | -
Thiamin Phosphatase | H2O + Thiamin monophosphate => phosphate + Thiamin | cytosol | 3.1.3.1, 3.1.3.100, 3.1.3.2 | WP_000830109.1 | -
thiamine kinase | ATP + Thiamin => ADP + H+ + Thiamin monophosphate | cytosol | 2.7.1.89 | (SA43_RS21170 or WP_001257320.1) or WP_001030540.1 | -
thiamine-phosphate kinase | ATP + Thiamin monophosphate => ADP + Thiamine diphosphate | cytosol | 2.7.4.16 | SA43_RS08580 or WP_000752134.1 | -
Thiamine-phosphate diphosphorylase | 2-Methyl-4-amino-5-hydroxymethylpyrimidine diphosphate + 4-Methyl-5-[2-(phosphonooxy)ethyl]-1,3-thiazole-2-carboxylate + 2 H+ <=> CO2 + Diphosphate + Thiamin monophosphate | cytosol | - | 1265670.3.4723_5.peg | -
thiaminase | H2O + Thiamin => 4-Amino-5-hydroxymethyl-2-methylpyrimidine + 4-Methyl-5-(2-hydroxyethyl)-thiazole + H+ | cytosol | 3.5.99.2 | SA43_RS07770 or WP_001237059.1 | -
hydroxyethylthiazole kinase | 4-Methyl-5-(2-hydroxyethyl)-thiazole + ATP => 4-Methyl-5-(2-phosphoethyl)-thiazole + ADP + H+ | cytosol | 2.7.1.50 | SA43_RS21945 or WP_001182167.1 | -
4-amino-2-methyl-5-phosphomethylpyrimidine synthetase | 5-amino-1-(5-phospho-D-ribosyl)imidazole + H2O + NAD+ => 4-Amino-2-methyl-5-phosphomethylpyrimidine + 2 Formate + 3 H+ + NADH | cytosol | - | - | -
4-amino-2-methyl-5-phosphomethylpyrimidine synthetase | 5-amino-1-(5-phospho-D-ribosyl)imidazole + S-Adenosyl-L-methionine => 4-Amino-2-methyl-5-phosphomethylpyrimidine + carbon monoxide + 5-Deoxyadenosine + Formate + 2 H+ + L-methionine | cytosol | - | 1265670.3.4722_16.peg | -
tRNA uracil 4-sulfurtransferase | Adenylyl-[ThiS protein] + S-sulfanylcysteine-[IscS protein] + NADPH <=> AMP + HS-[IscS protein] + NADP+ + Thiocarboxy-[ThiS protein] | cytosol | - | 1265670.3.392_21.peg | -
Thiazole synthase | 1-deoxy-D-xylulose 5-phosphate + Iminoglycine + Thiocarboxy-[ThiS protein] <=> 2-[(2R,5Z)-2-Carboxy-4-methylthiazol-5(2H)-ylidene]ethyl phosphate + 2 H2O + H+ + [ThiS protein] | cytosol | - | 1265670.3.4726.peg | -
thiazole phosphate synthesis | ATP + L-cysteine + 1-deoxy-D-xylulose 5-phosphate + L-tyrosine => 4-Hydroxy-benzyl alcohol + 4-Methyl-5-(2-phosphoethyl)-thiazole + L-alanine + AMP + CO2 + H2O + H+ + Diphosphate | cytosol | - | SA43_RS28160 and (WP_001166842.1 or SA43_RS28155) and SA43_RS28150 and unknown genes and WP_000143862.1 | -

Genes: SA43_RS28140, 1265670.3.4722_16.peg, 1265670.3.4726.peg, SA43_RS21945, WP_001182167.1, SA43_RS21950, 1265670.3.3353_18.peg, 1265670.3.392_21.peg, WP_000830109.1, SA43_RS28160, WP_001166842.1, SA43_RS28155, SA43_RS28150, WP_000143862.1, SA43_RS21170, WP_001257320.1, WP_001030540.1, SA43_RS07770, WP_001237059.1, SA43_RS08580, WP_000752134.1, SA43_RS28145, 1265670.3.4723_5.peg